One subsystem of AGORA2 Salmonella enterica subsp enterica serovar Dublin str CT 02021853, a genome-scale metabolic model of Salmonella enterica subsp enterica serovar Dublin str CT 02021853, version 2.01: 6 reactions and 4 genes.

1. UDP-apiose:apigenin 7-O-beta-D-glucoside 2-O-beta-D-apiofuranosyltransferase
   Apigenin 7-O-beta-D-glucoside + UDP-apiose <=> Apigenin 7-O-[beta-D-apiosyl-(1->2)-beta-D-glucoside] + H+ + UDP  (cytosol)
   Genes: SED_RS02515

2. arabinotriose arabinosidase, periplasmatic
   Arabinotriose + 2 H2O => 3 L-arabinose  (periplasm)

3. ATP:L-arabinose 1-phosphotransferase
   L-arabinose + ATP <=> ADP + beta-L-Arabinose 1-phosphate  (cytosol)
   Genes: WP_000143977.1 or SED_RS21370

4. a-galactosidase (melibiose), EC 3.2.1.22
   H2O + Melibiose => D-Galactose + D-glucose  (cytosol)
   Genes: SED_RS22555

5. a-galactosidase (stachyose), EC 3.2.1.22
   H2O + Stachyose <=> D-Galactose + Raffinose  (cytosol)
   Genes: SED_RS22555

6. Raffinose galactohydrolase, EC 3.2.1.22
   H2O + Raffinose => D-Galactose + Sucrose  (cytosol)
   Genes: SED_RS22555

Subsystem: Plant polysaccharide degradation